Transport, extracellular in Enterococcus faecalis B594 (part 1 of 2)
Subsystem of AGORA2 Enterococcus faecalis B594, a genome-scale metabolic model of Enterococcus faecalis B594, version 2.01. It holds 174 reactions and 180 genes.

reaction | equation | compartment | EC | gene rule | PMID
1,5-Diaminopentane (cadaverine) export | 1,5-Diaminopentane [cytosol] -> 1,5-Diaminopentane [extracellular space] | several | - | - | -
2-Oxobutanoate transport via proton symport, reversible | 2-Oxobutanoate [extracellular space] + H+ [extracellular space] <-> 2-Oxobutanoate [cytosol] + H+ [cytosol] | several | - | - | -
4-aminobenzoic acid transport via proton symport | 4-Aminobenzoate [extracellular space] + H+ [extracellular space] -> 4-Aminobenzoate [cytosol] + H+ [cytosol] | several | - | - | -
5-Fluorouracil transport via Faciliated Diffusion | 5-Fluorouracil [extracellular space] <-> 5-Fluorouracil [cytosol] | several | - | - | -
Acetaldehyde Reversible Transport | Acetaldehyde [extracellular space] <-> Acetaldehyde [cytosol] | several | - | - | -
N-acetylglucosamine transport via proton symport irreversible | N-acetyl-D-glucosamine [extracellular space] + H+ [extracellular space] -> N-acetyl-D-glucosamine [cytosol] + H+ [cytosol] | several | - | - | -
N-Acetyl-D-glucosamine transport via PEP:Pyr PTS | N-acetyl-D-glucosamine [extracellular space] + Phosphoenolpyruvate [cytosol] -> N-acetyl-D-glucosamine 6-phosphate(2-) [cytosol] + Pyruvate [cytosol] | several | 2.7.1.69 | SAW_RS07445 and unknown gene and (SAW_RS06610 or SAW_RS06615 or SAW_RS11380) and (SAW_RS06615 or SAW_RS06610 or SAW_RS11380) | -
Transport of Pyruvate Reversible via Proton Symport | H+ [extracellular space] + Pyruvate [extracellular space] <-> H+ [cytosol] + Pyruvate [cytosol] | several | - | - | -
R acetoin diffusion | (R)-Acetoin [extracellular space] <-> (R)-Acetoin [cytosol] | several | - | - | -
acetate transporter | Acetate [extracellular space] <-> Acetate [cytosol] | several | - | - | -
adenine transport in via proton symport | Adenine [extracellular space] + H+ [extracellular space] -> Adenine [cytosol] + H+ [cytosol] | several | - | - | -
Adenosine Transport Cnt3 | Adenosine [extracellular space] + H+ [extracellular space] <-> Adenosine [cytosol] + H+ [cytosol] | several | - | - | -
Adenosylcobalamin transport via ABC system | Adenosylcobalamin [extracellular space] + ATP [cytosol] + H2O [cytosol] -> Adenosylcobalamin [cytosol] + ADP [cytosol] + H+ [cytosol] + phosphate [cytosol] | several | - | 1157365.3.1581_56.peg | -
L-alanyl-L-aspartate transport via ABC system | L-alanyl-L-aspartate [extracellular space] + ATP [cytosol] + H2O [cytosol] -> ADP [cytosol] + L-alanyl-L-aspartate [cytosol] + H+ [cytosol] + phosphate [cytosol] | several | - | (SAW_RS18230 or SAW_RS08375) or (SAW_RS18220 or SAW_RS08365) or (SAW_RS18235 or SAW_RS08370) or (SAW_RS04440 or SAW_RS11370 or SAW_RS09170 or SAW_RS17905 or SAW_RS07895 or SAW_RS16680 or SAW_RS18215 or SAW_RS18100 or SAW_RS12680 or SAW_RS08350 or SAW_RS19185) | -
L-alanyl-L-glutamine transport via ABC system | L-alanyl-L-glutamine [extracellular space] + ATP [cytosol] + H2O [cytosol] -> ADP [cytosol] + L-alanyl-L-glutamine [cytosol] + H+ [cytosol] + phosphate [cytosol] | several | - | (SAW_RS08375 or SAW_RS18230) or (SAW_RS18220 or SAW_RS08365) or (SAW_RS08370 or SAW_RS18235) or (SAW_RS11370 or SAW_RS09170 or SAW_RS17905 or SAW_RS07895 or SAW_RS04440 or SAW_RS08350 or SAW_RS19185 or SAW_RS18215 or SAW_RS16680 or SAW_RS18100 or SAW_RS12680) | -
L-alanyl-L-glutamate transport via ABC system | L-alanyl-L-glutamate [extracellular space] + ATP [cytosol] + H2O [cytosol] -> ADP [cytosol] + L-alanyl-L-glutamate [cytosol] + H+ [cytosol] + phosphate [cytosol] | several | - | (SAW_RS08375 or SAW_RS18230) or (SAW_RS18220 or SAW_RS08365) or (SAW_RS08370 or SAW_RS18235) or (SAW_RS08350 or SAW_RS19185 or SAW_RS18215 or SAW_RS16680 or SAW_RS18100 or SAW_RS12680 or SAW_RS09170 or SAW_RS17905 or SAW_RS11370 or SAW_RS07895 or SAW_RS04440) | -
L-alanylglycine transport via ABC system | L-alanylglycine [extracellular space] + ATP [cytosol] + H2O [cytosol] -> ADP [cytosol] + L-alanylglycine [cytosol] + H+ [cytosol] + phosphate [cytosol] | several | - | (SAW_RS08375 or SAW_RS18230) or (SAW_RS08365 or SAW_RS18220) or (SAW_RS08370 or SAW_RS18235) or (SAW_RS17905 or SAW_RS09170 or SAW_RS11370 or SAW_RS07895 or SAW_RS04440 or SAW_RS08350 or SAW_RS19185 or SAW_RS16680 or SAW_RS18215 or SAW_RS12680 or SAW_RS18100) | -
L-alanyl-L-histidine transport via ABC system | L-alanyl-L-histidine [extracellular space] + ATP [cytosol] + H2O [cytosol] -> ADP [cytosol] + L-alanyl-L-histidine [cytosol] + H+ [cytosol] + phosphate [cytosol] | several | - | (SAW_RS08375 or SAW_RS18230) or (SAW_RS08365 or SAW_RS18220) or (SAW_RS08370 or SAW_RS18235) or (SAW_RS19185 or SAW_RS08350 or SAW_RS18100 or SAW_RS12680 or SAW_RS16680 or SAW_RS18215 or SAW_RS07895 or SAW_RS11370 or SAW_RS09170 or SAW_RS17905 or SAW_RS04440) | -
L-alanyl-L-leucine transport via ABC system | L-alanyl-L-leucine [extracellular space] + ATP [cytosol] + H2O [cytosol] -> ADP [cytosol] + L-alanyl-L-leucine [cytosol] + H+ [cytosol] + phosphate [cytosol] | several | - | (SAW_RS18230 or SAW_RS08375) or (SAW_RS18220 or SAW_RS08365) or (SAW_RS18235 or SAW_RS08370) or (SAW_RS11370 or SAW_RS09170 or SAW_RS17905 or SAW_RS07895 or SAW_RS04440 or SAW_RS08350 or SAW_RS19185 or SAW_RS16680 or SAW_RS18215 or SAW_RS12680 or SAW_RS18100) | -
Transport of Alanine via Pat4 | L-alanine [extracellular space] <-> L-alanine [cytosol] | several | - | 1157365.3.1070.peg | -
L-alanyl-L-threonine transport via ABC system | L-alanyl-L-threonine [extracellular space] + ATP [cytosol] + H2O [cytosol] -> ADP [cytosol] + L-alanyl-L-threonine [cytosol] + H+ [cytosol] + phosphate [cytosol] | several | - | (SAW_RS08375 or SAW_RS18230) or (SAW_RS08365 or SAW_RS18220) or (SAW_RS18235 or SAW_RS08370) or (SAW_RS19185 or SAW_RS08350 or SAW_RS18100 or SAW_RS12680 or SAW_RS18215 or SAW_RS16680 or SAW_RS07895 or SAW_RS11370 or SAW_RS17905 or SAW_RS09170 or SAW_RS04440) | -
Allatoin transport in via proton symport | Allantoin [extracellular space] + H+ [extracellular space] <-> Allantoin [cytosol] + H+ [cytosol] | several | - | SAW_RS18975 or SAW_RS17705 | -
arbutin transport via PEP:Pyr PTS | Arbutin [extracellular space] + Phosphoenolpyruvate [cytosol] -> Arbutin 6-phosphate [cytosol] + Pyruvate [cytosol] | several | - | SAW_RS07445 and (SAW_RS11810 or SAW_RS05260 or SAW_RS16100) and (SAW_RS16100 or SAW_RS05260 or SAW_RS11810) and (SAW_RS11810 or SAW_RS05260 or SAW_RS16100) and unknown gene | -
L-arabinose transport via ABC system | L-arabinose [extracellular space] + ATP [cytosol] + H2O [cytosol] -> ADP [cytosol] + L-arabinose [cytosol] + H+ [cytosol] + phosphate [cytosol] | several | 3.6.3.17 | (SAW_RS14750 and SAW_RS14745 and SAW_RS14755) or SAW_RS08505 | -
L-arginine transport via ABC system | L-arginine [extracellular space] + ATP [cytosol] + H2O [cytosol] -> ADP [cytosol] + L-arginine [cytosol] + H+ [cytosol] + phosphate [cytosol] | several | 3.6.3.21 | 1157365.3.235_30.peg or 1157365.3.868_30.peg | -
Y+Lat2 Utilized Transport | L-arginine [extracellular space] + Ornithine [cytosol] <-> L-arginine [cytosol] + Ornithine [extracellular space] | several | - | 1157365.3.146.peg | -
L arginine transport in via proton symport | L-arginine [extracellular space] + H+ [extracellular space] -> L-arginine [cytosol] + H+ [cytosol] | several | - | - | -
arsenobetaine transport in via ABC system | Arsenobetaine [extracellular space] + ATP [cytosol] + H2O [cytosol] -> ADP [cytosol] + Arsenobetaine [cytosol] + H+ [cytosol] + phosphate [cytosol] | several | - | SAW_RS16295 and SAW_RS16290 and SAW_RS16295 | -
L-asparagine reversible transport via proton symport | L-asparagine [extracellular space] + H+ [extracellular space] <-> L-asparagine [cytosol] + H+ [cytosol] | several | - | - | -
L-aspartate reversible transport via proton symport | L-aspartate [extracellular space] + H+ [extracellular space] <-> L-aspartate [cytosol] + H+ [cytosol] | several | - | - | -
Calcium transport via proton antiport, irreversible | calcium(2+) [extracellular space] + H+ [cytosol] -> calcium(2+) [cytosol] + H+ [extracellular space] | several | - | - | -
Cob(1)alamin transport via ABC system | ATP [cytosol] + Cob(I)alamin [extracellular space] + H2O [cytosol] -> ADP [cytosol] + Cob(I)alamin [cytosol] + H+ [cytosol] + phosphate [cytosol] | several | 3.6.3.33 | SAW_RS11965 and SAW_RS11955 and SAW_RS11960 and unknown gene | -
Cob(II)alamin transport via ABC system | ATP [cytosol] + Cob(II)alamin [extracellular space] + H2O [cytosol] -> ADP [cytosol] + Cob(II)alamin [cytosol] + H+ [cytosol] + phosphate [cytosol] | several | - | SAW_RS11965 and SAW_RS11955 and SAW_RS11960 | -
cadmium transport out via ABC system | ATP [cytosol] + Cadmium [cytosol] + H2O [cytosol] -> ADP [cytosol] + Cadmium [extracellular space] + H+ [cytosol] + phosphate [cytosol] | several | 3.6.3.3, 3.6.3.46 | SAW_RS10825 or SAW_RS08195 or SAW_RS16220 or SAW_RS07670 | -
cellobiose transport via PEPPyr PTS | cellobiose [extracellular space] + Phosphoenolpyruvate [cytosol] -> 6-Phospho-beta-D-glucosyl-(1,4)-D-glucose [cytosol] + Pyruvate [cytosol] | several | - | ((SAW_RS09650 or SAW_RS05365 or SAW_RS14900 or SAW_RS12955 or SAW_RS08865 or SAW_RS08020 or SAW_RS08895 or SAW_RS11440) and SAW_RS08890) or (SAW_RS08885 or SAW_RS12575 or SAW_RS08860 or SAW_RS09645) | -
L-cysteinylglycine transport via ABC system | ATP [cytosol] + L-cysteinylglycine [extracellular space] + H2O [cytosol] -> ADP [cytosol] + L-cysteinylglycine [cytosol] + H+ [cytosol] + phosphate [cytosol] | several | - | (SAW_RS08375 or SAW_RS18230) or (SAW_RS18220 or SAW_RS08365) or (SAW_RS08370 or SAW_RS18235) or (SAW_RS18100 or SAW_RS12680 or SAW_RS16680 or SAW_RS18215 or SAW_RS19185 or SAW_RS08350 or SAW_RS04440 or SAW_RS07895 or SAW_RS17905 or SAW_RS09170 or SAW_RS11370) | -
choline transport via ABC system | ATP [cytosol] + Choline [extracellular space] + H2O [cytosol] -> ADP [cytosol] + Choline [cytosol] + H+ [cytosol] + phosphate [cytosol] | several | - | SAW_RS08160 and SAW_RS08145 and SAW_RS08155 and SAW_RS08150 | -
Choline ABC transport | ATP [cytosol] + Choline sulfate [extracellular space] + H2O [cytosol] -> ADP [cytosol] + Choline sulfate [cytosol] + H+ [cytosol] + phosphate [cytosol] | several | - | SAW_RS08160 and SAW_RS08155 and SAW_RS08150 and SAW_RS08145 | -
citrate transport in via proton symport | Citrate [extracellular space] + H+ [extracellular space] -> Citrate [cytosol] + H+ [cytosol] | several | - | - | -
CO2 Transporter via Diffusion | CO2 [extracellular space] <-> CO2 [cytosol] | several | - | - | -
cobalt transport in/out via permease (no H+) | Co2+ [cytosol] <-> Co2+ [extracellular space] | several | - | SAW_RS08735 | -
L-carnitine transport via ABC system | ATP [cytosol] + L-Carnitine [extracellular space] + H2O [cytosol] -> ADP [cytosol] + L-Carnitine [cytosol] + H+ [cytosol] + phosphate [cytosol] | several | - | SAW_RS08160 and SAW_RS08155 and SAW_RS08150 and SAW_RS08145 | -
cytosine transport in via proton symport | cytosine [extracellular space] + H+ [extracellular space] -> cytosine [cytosol] + H+ [cytosol] | several | - | SAW_RS18975 | -
Crotono-betaine ABC transport | ATP [cytosol] + crotonobetaine [extracellular space] + H2O [cytosol] -> ADP [cytosol] + crotonobetaine [cytosol] + H+ [cytosol] + phosphate [cytosol] | several | - | SAW_RS16290 and SAW_RS16295 and SAW_RS16295 | -
L-cysteine reversible transport via proton symport | L-cysteine [extracellular space] + H+ [extracellular space] <-> L-cysteine [cytosol] + H+ [cytosol] | several | - | - | -
Gemcitabine (2,2-difluorodeoxycytidine) Purine nucleoside ABC transporter | ATP [cytosol] + Gemcitabine [extracellular space] + H2O [cytosol] -> ADP [cytosol] + Gemcitabine [cytosol] + H+ [cytosol] + phosphate [cytosol] | several | - | 1157365.3.172_22.peg or 1157365.3.173_22.peg or 1157365.3.174_23.peg or 1157365.3.175_24.peg or 1157365.3.176_25.peg | -
2,2-Difluorodeoxyuridine export | 2,2-Difluorodeoxyuridine [cytosol] -> 2,2-Difluorodeoxyuridine [extracellular space] | several | - | 1157365.3.172_22.peg or 1157365.3.173_22.peg or 1157365.3.174_23.peg or 1157365.3.175_24.peg or 1157365.3.176_25.peg | -
L-Dopa/Dopamine antiport | L-dopa [extracellular space] + Dopamine [cytosol] <-> L-dopa [cytosol] + Dopamine [extracellular space] | several | - | 1157365.3.621.peg | -
L-Dopa/Dopamine antiport via Na+ and proton | L-dopa [extracellular space] + Dopamine [cytosol] + H+ [cytosol] + Sodium [extracellular space] <-> L-dopa [cytosol] + Dopamine [extracellular space] + H+ [extracellular space] + Sodium [cytosol] | several | - | 1157365.3.622.peg | -
Deoxyribose transport via ABC system | ATP [cytosol] + 2-deoxy-D-ribose [extracellular space] + H2O [cytosol] -> ADP [cytosol] + 2-deoxy-D-ribose [cytosol] + H+ [cytosol] + phosphate [cytosol] | several | - | unknown gene and SAW_RS17510 and unknown genes | -
Ethanolamine transport in via proton symport | Ethanolamine [extracellular space] + H+ [extracellular space] -> Ethanolamine [cytosol] + H+ [cytosol] | several | - | SAW_RS11865 | -
ethanol reversible transport via proton symport | Ethanol [extracellular space] + H+ [extracellular space] <-> Ethanol [cytosol] + H+ [cytosol] | several | - | - | -
5-fluorocytosine transport via Faciliated Diffusion | 5-Fluorocytosine [extracellular space] <-> 5-Fluorocytosine [cytosol] | several | - | - | -
iron (II) transport via ABC system | ATP [cytosol] + Fe2+ [extracellular space] + H2O [cytosol] -> ADP [cytosol] + Fe2+ [cytosol] + H+ [cytosol] + phosphate [cytosol] | several | - | SAW_RS06245 | -
iron (III) transport via ABC system | ATP [cytosol] + Fe3+ [extracellular space] + H2O [cytosol] -> ADP [cytosol] + Fe3+ [cytosol] + H+ [cytosol] + phosphate [cytosol] | several | 3.6.3.30 | - | -
Ferrichrome transport via ABC module | ATP [cytosol] + Ferrichrome [extracellular space] + H2O [cytosol] -> ADP [cytosol] + Ferrichrome [cytosol] + H+ [cytosol] + phosphate [cytosol] | several | - | (SAW_RS18110 and SAW_RS18105 and (SAW_RS18115 or SAW_RS18120)) or unknown genes and SAW_RS04835 and unknown gene) | -
Folate Transport by ABCa11 | ATP [cytosol] + Folate [cytosol] + H2O [cytosol] -> ADP [cytosol] + Folate [extracellular space] + H+ [cytosol] + phosphate [cytosol] | several | - | 1157365.3.914_25.peg | -
Folate secretion | Folate [cytosol] -> Folate [extracellular space] | several | - | - | -
formate transport in via proton symport | Formate [extracellular space] + H+ [extracellular space] <-> Formate [cytosol] + H+ [cytosol] | several | - | SAW_RS18045 or SAW_RS10755 | -
D-fructose transport via PEP:Pyr PTS | D-Fructose [extracellular space] + Phosphoenolpyruvate [cytosol] -> D-Fructose 1-phosphate [cytosol] + Pyruvate [cytosol] | several | - | SAW_RS07475 and SAW_RS07445 and SAW_RS07475 and SAW_RS07475 and unknown gene | -
Transport of D-Fructose via Uniport | D-Fructose [extracellular space] <-> D-Fructose [cytosol] | several | - | - | -
Galactitol transport via PEP:Pyr PTS | galactitol [extracellular space] + Phosphoenolpyruvate [cytosol] -> Galactitol 1-phosphate [cytosol] + Pyruvate [cytosol] | several | - | unknown genes and SAW_RS07445 and unknown genes | -
D-galactose transport via ABC system | ATP [cytosol] + D-Galactose [extracellular space] + H2O [cytosol] -> ADP [cytosol] + D-Galactose [cytosol] + H+ [cytosol] + phosphate [cytosol] | several | 3.6.3.17 | - | -
Galactose Transport (Uniport) | D-Galactose [extracellular space] <-> D-Galactose [cytosol] | several | - | - | -
D-glucosamine transport via PEP:Pyr PTS | D-Glucosamine [extracellular space] + Phosphoenolpyruvate [cytosol] -> D-Glucosamine 6-phosphate [cytosol] + Pyruvate [cytosol] | several | - | unknown gene and SAW_RS07445 | -
gbbtn[c] ABC transport | ATP [cytosol] + gamma-butyrobetaine [extracellular space] + H2O [cytosol] -> ADP [cytosol] + gamma-butyrobetaine [cytosol] + H+ [cytosol] + phosphate [cytosol] | several | - | SAW_RS16295 and SAW_RS16290 and SAW_RS16295 | -
D-gluconate transport via proton symport, reversible | D-gluconate [extracellular space] + H+ [extracellular space] <-> D-gluconate [cytosol] + H+ [cytosol] | several | - | - | -
D-glucose transport via ABC system | ATP [cytosol] + D-glucose [extracellular space] + H2O [cytosol] -> ADP [cytosol] + D-glucose [cytosol] + H+ [cytosol] + phosphate [cytosol] | several | 3.6.3.17 | (SAW_RS14750 and SAW_RS14745 and SAW_RS14755) or SAW_RS08505 | -
D-glucose transport via PEP:Pyr PTS | D-glucose [extracellular space] + Phosphoenolpyruvate [cytosol] -> D-Glucose 6-phosphate [cytosol] + Pyruvate [cytosol] | several | - | unknown genes and SAW_RS15505) or (SAW_RS07445 and unknown genes and SAW_RS15505) or ((SAW_RS08600 or SAW_RS04275) and (SAW_RS04275 or SAW_RS08600)) | -
L-glutamine transport via ABC system | ATP [cytosol] + L-glutamine [extracellular space] + H2O [cytosol] -> ADP [cytosol] + L-glutamine [cytosol] + H+ [cytosol] + phosphate [cytosol] | several | 3.6.3.21 | 1157365.3.1615_24.peg | -
L-glutamate transport via proton symport, reversible | L-glutamate [extracellular space] + H+ [extracellular space] <-> L-glutamate [cytosol] + H+ [cytosol] | several | - | SAW_RS05820 | -
Glycyl-L-asparagine transport via ABC system | ATP [cytosol] + Glycyl-L-asparagine [extracellular space] + H2O [cytosol] -> ADP [cytosol] + Glycyl-L-asparagine [cytosol] + H+ [cytosol] + phosphate [cytosol] | several | - | (SAW_RS18230 or SAW_RS08375) or (SAW_RS18220 or SAW_RS08365) or (SAW_RS08370 or SAW_RS18235) or (SAW_RS17905 or SAW_RS09170 or SAW_RS11370 or SAW_RS07895 or SAW_RS04440 or SAW_RS08350 or SAW_RS19185 or SAW_RS16680 or SAW_RS18215 or SAW_RS18100 or SAW_RS12680) | -
Glycyl-L-aspartate transport via ABC system | ATP [cytosol] + Glycyl-L-aspartate [extracellular space] + H2O [cytosol] -> ADP [cytosol] + Glycyl-L-aspartate [cytosol] + H+ [cytosol] + phosphate [cytosol] | several | - | (SAW_RS08375 or SAW_RS18230) or (SAW_RS18220 or SAW_RS08365) or (SAW_RS08370 or SAW_RS18235) or (SAW_RS04440 or SAW_RS07895 or SAW_RS17905 or SAW_RS09170 or SAW_RS11370 or SAW_RS12680 or SAW_RS18100 or SAW_RS16680 or SAW_RS18215 or SAW_RS19185 or SAW_RS08350) | -
Glycine betaine transport via ABC system | ATP [cytosol] + glycine betaine [extracellular space] + H2O [cytosol] -> ADP [cytosol] + glycine betaine [cytosol] + H+ [cytosol] + phosphate [cytosol] | several | - | (SAW_RS16290 and SAW_RS16295 and SAW_RS16295) or SAW_RS07265 or SAW_RS07270 or SAW_RS16290 | -
Gly-Cys ABC transporter | ATP [cytosol] + Gly-Cys [extracellular space] + H2O [cytosol] -> ADP [cytosol] + Gly-Cys [cytosol] + H+ [cytosol] + phosphate [cytosol] | several | - | (SAW_RS18230 or SAW_RS08375) or (SAW_RS18220 or SAW_RS08365) or (SAW_RS18235 or SAW_RS08370) or (SAW_RS17905 or SAW_RS09170 or SAW_RS11370 or SAW_RS07895 or SAW_RS04440 or SAW_RS08350 or SAW_RS19185 or SAW_RS18215 or SAW_RS16680 or SAW_RS12680 or SAW_RS18100) | -
Glycerol Transport via Channel | Glycerol [cytosol] <-> Glycerol [extracellular space] | several | - | SAW_RS13315 or SAW_RS12845 | -
Glycyl-L-glutamine transport via ABC system | ATP [cytosol] + Glycyl-L-glutamine [extracellular space] + H2O [cytosol] -> ADP [cytosol] + Glycyl-L-glutamine [cytosol] + H+ [cytosol] + phosphate [cytosol] | several | - | (SAW_RS18230 or SAW_RS08375) or (SAW_RS18220 or SAW_RS08365) or (SAW_RS18235 or SAW_RS08370) or (SAW_RS11370 or SAW_RS17905 or SAW_RS09170 or SAW_RS07895 or SAW_RS04440 or SAW_RS08350 or SAW_RS19185 or SAW_RS16680 or SAW_RS18215 or SAW_RS18100 or SAW_RS12680) | -
Glycyl-L-glutamate transport via ABC system | ATP [cytosol] + Glycyl-L-glutamate [extracellular space] + H2O [cytosol] -> ADP [cytosol] + Glycyl-L-glutamate [cytosol] + H+ [cytosol] + phosphate [cytosol] | several | - | (SAW_RS18230 or SAW_RS08375) or (SAW_RS08365 or SAW_RS18220) or (SAW_RS18235 or SAW_RS08370) or (SAW_RS19185 or SAW_RS08350 or SAW_RS18100 or SAW_RS12680 or SAW_RS16680 or SAW_RS18215 or SAW_RS07895 or SAW_RS11370 or SAW_RS09170 or SAW_RS17905 or SAW_RS04440) | -
Transport of Glycylleucine by the Apical Pept1 Amino Acid Transporters | Glycylleucine [extracellular space] + H+ [extracellular space] -> Glycylleucine [cytosol] + H+ [cytosol] | several | - | (SAW_RS18230 or SAW_RS08375) or (SAW_RS18220 or SAW_RS08365) or (SAW_RS18235 or SAW_RS08370) or (SAW_RS04440 or SAW_RS07895 or SAW_RS17905 or SAW_RS09170 or SAW_RS11370 or SAW_RS12680 or SAW_RS18100 or SAW_RS16680 or SAW_RS18215 or SAW_RS19185 or SAW_RS08350) | -
Glycyl-L-methionine transport via ABC system | ATP [cytosol] + Glycyl-L-methionine [extracellular space] + H2O [cytosol] -> ADP [cytosol] + Glycyl-L-methionine [cytosol] + H+ [cytosol] + phosphate [cytosol] | several | - | (SAW_RS18230 or SAW_RS08375) or (SAW_RS18220 or SAW_RS08365) or (SAW_RS08370 or SAW_RS18235) or (SAW_RS07895 or SAW_RS17905 or SAW_RS09170 or SAW_RS11370 or SAW_RS04440 or SAW_RS19185 or SAW_RS08350 or SAW_RS18100 or SAW_RS12680 or SAW_RS16680 or SAW_RS18215) | -